SRR9219891.asm1 (Gibbons-Lab/2021_microbiome_course_data): Iron uptake and metabolism
Organism: an organism or community that the file does not name
11 reactions and 10 genes.
The model file names no subsystems; reactions are grouped by the subsystem or pathway that their identifiers have in BiGG, VMH, KEGG or MetaCyc, so a group may be only a fragment of its pathway.

reaction | equation | compartment | EC | gene rule | PMID
CMCBTFtonex: Carboxymycobactin transport via ton system  extracellular | Iron(III) chelated carboxymycobactin T (R=8 carbon, final carbon is carboxyl group) [extracellular space] + H+ [periplasm] => Iron(III) chelated carboxymycobactin T (R=8 carbon, final carbon is carboxyl group) [periplasm] + H+ [cytosol] | several | - | k141_102_44 and k141_94_263 and k141_94_264 | -
CMCBTFabcpp: Carboxymycobactin transport via ABC system  periplasm | ATP [cytosol] + Iron(III) chelated carboxymycobactin T (R=8 carbon, final carbon is carboxyl group) [periplasm] + H2O [cytosol] => ADP [cytosol] + Iron(III) chelated carboxymycobactin T (R=8 carbon, final carbon is carboxyl group) [cytosol] + H+ [cytosol] + Phosphate [cytosol] | several | - | k141_102_45 or (k141_40_272 and k141_40_273) | -
CMCBTFtpp: Carboxymycobactin secretion  to periplasm | Carboxymycobactin T (R=8 carbon, final carbon is carboxyl group) [cytosol] + H+ [periplasm] => Carboxymycobactin T (R=8 carbon, final carbon is carboxyl group) [periplasm] + H+ [cytosol] | several | - | - | -
CMCBTFtex: Carboxymycobactin secretion  to extracellular | Carboxymycobactin T (R=8 carbon, final carbon is carboxyl group) [periplasm] + H+ [periplasm] => Carboxymycobactin T (R=8 carbon, final carbon is carboxyl group) [extracellular space] + H+ [cytosol] | several | - | - | -
FE3DCIT2abcpp: Iron transport from ferric dicitrate via ABC system  periplasm | ATP [cytosol] + Fe(III)dicitrate [periplasm] + H2O [cytosol] => ADP [cytosol] + Fe(III)dicitrate [cytosol] + H+ [cytosol] + Phosphate [cytosol] | several | - | k141_102_45 or (k141_40_272 and k141_40_273) | -
FE3DCITCH: Ferric dicitrate chelation | 2 Citrate + Iron (Fe3+) <=> Fe(III)dicitrate | cytosol | - | none (spontaneous) | -
FE3DCITR3: Ferric dicitrate reductase  fmn | 2 Fe(III)dicitrate + Reduced FMN => 4 Citrate + 2 Fe2+ + FMN C17H19N4O9P + 2 H+ | cytosol | - | k141_62_70 | -
FE3PYOVD2tonex: Ferrypioverdine  Pputida specific  Ton dependent transport | Ferrypyoverdine P putida KT2440 specific [extracellular space] + H+ [periplasm] => Ferrypyoverdine P putida KT2440 specific [periplasm] + H+ [cytosol] | several | - | k141_40_406 and k141_94_263 and k141_94_264 | -
FE3PYOVDDR2: Ferrypyoverdine  dissociation reduction  Pputida specific | 2 Ferrypyoverdine P putida KT2440 specific + Reduced pyrroloquinoline-quinone <=> 2 Fe2+ + 2 H+ + Pyrroloquinoline-quinone + 2 Pyoverdine P putida specific | periplasm | - | - | -
PYOVD2tex: Pyoverdine export system | ATP [cytosol] + H2O [cytosol] + Pyoverdine P putida specific [periplasm] => ADP [cytosol] + H+ [cytosol] + Phosphate [cytosol] + Pyoverdine P putida specific [extracellular space] | several | - | k141_40_65 and k141_40_664 | -
FE3PYOVDL2: Ferripyoverdine complex formation  P putida KT2440 specific | Iron (Fe3+) + Pyoverdine P putida specific <=> Ferrypyoverdine P putida KT2440 specific | extracellular space | - | none (spontaneous) | -